One subsystem of Shewanella_oneidensis_MR-1_SEED_model (cdanielmachado/carveme_paper), a genome-scale metabolic model of Shewanella oneidensis: 14 reactions and 15 genes.
The model file names no subsystems; reactions are grouped by the subsystem or pathway that their identifiers have in BiGG, VMH, KEGG or MetaCyc, so a group may be only a fragment of its pathway.

1. CDPglucose 4,6-hydro-lyase, EC 4.2.1.45
   CDP-glucose -> H2O + CDP-4-dehydro-6-deoxy-D-glucose  (cytosol_0)
   Genes: SO0097

2. UDP 4 deoxy 4 formamido L arabinose undecaprenyl phosphate 4 deoxy 4 formamido L arabinosyltransferase, EC 2.4.2.-, 2.7.8.30
   H+ + Undecaprenylphosphate + UDP-L-Ara4FN <-> UDP + Undecaprenyl phosphate alpha-L-Ara4FN  (cytosol_0)
   Genes: SO1981

3. N-Acetyl-D-glucosamine 1-phosphate 1,6-phosphomutase, EC 5.4.2.3
   N-Acetyl-D-glucosamine 6-phosphate <-> N-Acetyl-D-glucosamine1-phosphate  (cytosol_0)
   Genes: SO1219

4. UTP:N-acetyl-alpha-D-glucosamine-1-phosphate uridylyltransferase, EC 2.7.7.23
   UTP + N-Acetyl-D-glucosamine1-phosphate <-> PPi + UDP-N-acetylglucosamine  (cytosol_0)
   Genes: (SO4745 and SO4745) or SO1498

5. UDP-N-acetyl-D-glucosamine 4-epimerase, EC 5.1.3.2, 5.1.3.7
   UDP-N-acetylglucosamine <-> UDP-N-acetyl-D-galactosamine  (cytosol_0)
   Genes: SO3173 or SO1664

6. Phosphoenolpyruvate UDP N acetyl D glucosamine 1 carboxyvinyl transferase, EC 2.5.1.7
   UDP-N-acetylglucosamine + Phosphoenolpyruvate <-> Phosphate + UDP-N-acetylglucosamine enolpyruvate  (cytosol_0)
   Genes: SO3948

7. UDP-N-acetylmuramate:NADP+ oxidoreductase, EC 1.1.1.158, 1.3.1.98
   NADP + UDP-MurNAc <-> NADPH + H+ + UDP-N-acetylglucosamine enolpyruvate  (cytosol_0)
   Genes: SO0213

8. N-Acetyl-D-glucosamine-6-phosphate amidohydrolase, EC 3.5.1.25
   H2O + N-Acetyl-D-glucosamine 6-phosphate <-> Acetate + D-Glucosamine phosphate  (cytosol_0)
   Genes: SO3505

9. D glucosamine 6 phosphate aminohydrolase ketol isomerizing, EC 3.5.99.6
   H2O + D-Glucosamine phosphate -> NH3 + D-fructose-6-phosphate  (cytosol_0)
   Genes: SO3506

10. D-Glucosamine 1-phosphate 1,6-phosphomutase, EC 5.4.2.10
   D-Glucosamine1-phosphate <-> D-Glucosamine phosphate  (cytosol_0)
   Genes: SO1199

11. phosphoenolpyruvate N acetyl D mannosamine C 1 carboxyvinyltransferase phosphate hydrolysing 2 carboxy 2 oxoethyl forming, EC 2.5.1.56, 4.1.3.19
   H2O + Phosphoenolpyruvate + N-Acetyl-D-mannosamine -> Phosphate + Neu5Ac  (cytosol_0)
   Genes: SO3261

12. CTP N acetylneuraminate cytidylyltransferase, EC 2.7.7.43
   CTP + Neu5Ac -> PPi + H+ + CMP-N-acetylneuraminate  (cytosol_0)
   Genes: SO3269

13. chitobiose N acetylglucosaminohydrolase, EC 3.2.1.52
   H2O + Chitobiose -> 2 N-Acetyl-D-glucosamine  (cytosol_0)
   Genes: SO3509

14. Acetyl-CoA:D-glucosamine-1-phosphate N-acetyltransferase, EC 2.3.1.157
   Acetyl-CoA + D-Glucosamine1-phosphate -> CoA + H+ + N-Acetyl-D-glucosamine1-phosphate  (cytosol_0)
   Genes: SO4745 and SO4745

Genes: SO0097, SO3269, SO1981, SO3173, SO1664, SO1219, SO3505, SO3261, SO3506, SO0213, SO3948, SO3509, SO4745, SO1199, SO1498

Subsystem: Amino sugar and nucleotide sugar metabolism